Alternate Carbon Metabolism in Clostridium aceticum DSM 1496
Subsystem of EMBL GEMs Clostridium aceticum DSM 1496, a genome-scale metabolic model of Clostridium aceticum DSM 1496. It holds 96 reactions and 69 genes.
The model file names no subsystems; reactions are grouped by the subsystem or pathway that their identifiers have in BiGG, VMH, KEGG or MetaCyc, so a group may be only a fragment of its pathway.

1. S-Propane-1,2-diol facilitated transport (12PPDt)
   (S)-Propane-1,2-diol [extracellular space] ⇌ (S)-Propane-1,2-diol [cytosol]

2. Lacaldehyde reductase (S-propane-1,2-diol forming) (LCARS), EC 1.1.1.77
   H+ + L-Lactaldehyde + NADH ⇌ (S)-Propane-1,2-diol + NAD+  (cytosol)
   Genes: WP_044823804.1

3. 3-hydroxycinnamate hydroxylase (3HCINNMH), EC 1.14.13.127
   3-hydroxycinnamic acid + H+ + NADH + O2 → 2,3-dihydroxicinnamic acid + H2O + NAD+  (cytosol)

4. 2,3-dihydroxycinnamate 1,2-dioxygenase (DHCINDO), EC 1.13.11.16
   2,3-dihydroxicinnamic acid + O2 → H+ + 2-hydroxy-6-ketononatrienedioate  (cytosol)

5. 2-hydroxy-6-ketononotrienedioate hydrolase (HKNTDH), EC 3.7.1.14
   H2O + 2-hydroxy-6-ketononatrienedioate → Fumarate + H+ + 2-Oxopent-4-enoate  (cytosol)

6. 2-oxopent-4-enoate hydratase (OP4ENH), EC 4.2.1.80
   H2O + 2-Oxopent-4-enoate → 4-Hydroxy-2-oxopentanoate  (cytosol)

7. 4-hydroxy-2-oxopentanoate aldolase (HOPNTAL), EC 4.1.3.39
   4-Hydroxy-2-oxopentanoate → Acetaldehyde + Pyruvate  (cytosol)
   Genes: WP_044822973.1

8. Acetaldehyde:ferredoxin oxidoreductase (ACAFDOR)
   Acetaldehyde + H2O + Ferredoxin (oxidized form 4:2) → Acetate + 3 H+ + Ferredoxin (reduced form 4:2)  (cytosol)
   Genes: WP_044825516.1

9. Butyraldehyde:ferredoxin oxidoreductase (BUTAFDOR)
   Butanal + H2O + Ferredoxin (oxidized form 4:2) ⇌ Butyrate (n-C4:0) + 3 H+ + Ferredoxin (reduced form 4:2)  (cytosol)
   Genes: WP_044825516.1

10. Acetyl-CoA:butyrate-CoA transferase (BUTCT), EC 2.8.3.8
   Acetyl-CoA + Butyrate (n-C4:0) → Acetate + Butanoyl-CoA  (cytosol)
   Genes: WP_044823185.1 and WP_044823186.1

11. Fatty acid oxidation (Butanoyl-CoA ) (FAO4)
   Butanoyl-CoA + FAD + H2O + NAD+ → Acetoacetyl-CoA + FADH2 + H+ + NADH  (cytosol)

12. Pyruvate synthase (POR3b)
   2-Oxobutanoate + CoA + Ferredoxin (oxidized form 4:2) ⇌ CO2 + H+ + Propanoyl-CoA + Ferredoxin (reduced form 4:2)  (cytosol)
   Genes: WP_044825562.1 and WP_044826460.1 and WP_044826461.1 and WP_082058255.1

13. 4-methyl-2-oxopentaoate dehydrogenase (ferredoxin) (VOR1b)
   4-Methyl-2-oxopentanoate + CoA + Ferredoxin (oxidized form 4:2) ⇌ CO2 + H+ + Isovaleryl-CoA + Ferredoxin (reduced form 4:2)  (cytosol)
   Genes: WP_044825562.1 and WP_044826460.1 and WP_044826461.1 and WP_082058255.1

14. 3-methyl-2-oxobutanoate dehydrogenase (ferredoxin) (VOR2b)
   3-Methyl-2-oxobutanoate + CoA + Ferredoxin (oxidized form 4:2) ⇌ CO2 + H+ + Isobutyryl-CoA + Ferredoxin (reduced form 4:2)  (cytosol)
   Genes: WP_044825562.1 and WP_044826460.1 and WP_044826461.1 and WP_082058255.1

15. 3-methyl-2-oxopentanoate dehydrogenase (ferredoxin) (VOR3b)
   (S)-3-Methyl-2-oxopentanoate + CoA + Ferredoxin (oxidized form 4:2) ⇌ CO2 + H+ + 2-Methylbutanoyl-CoA + Ferredoxin (reduced form 4:2)  (cytosol)
   Genes: WP_044825562.1 and WP_044826460.1 and WP_044826461.1 and WP_082058255.1

16. Phosphate acetyltransferase (PTA2), EC 2.3.1.8
   Phosphate + Propanoyl-CoA → CoA + Propanoyl phosphate  (cytosol)

17. Propionate kinase (PPAKr), EC 2.7.2.15
   ADP + Propanoyl phosphate ⇌ ATP + Propionate (n-C3:0)  (cytosol)
   Genes: WP_044825983.1

18. 2-dehydro-3-deoxy-6-phosphogalactonate aldolase (DDPGALA), EC 4.1.2.55
   2-Dehydro-3-deoxy-D-galactonate 6-phosphate ⇌ Glyceraldehyde 3-phosphate + Pyruvate  (cytosol)

19. Tagatose-bisphosphate aldolase (TGBPA), EC 4.1.2.40
   D-Tagatose 1,6-biphosphate ⇌ Dihydroxyacetone phosphate + Glyceraldehyde 3-phosphate  (cytosol)

20. Glycerol-3-phosphate dehydrogenase (NADP) (G3PD2), EC 1.1.1.94
   Glycerol 3-phosphate + NADP+ ⇌ Dihydroxyacetone phosphate + H+ + NADPH  (cytosol)
   Genes: WP_044825085.1

21. 5-dehydro-D-gluconate reductase (5DGLCNR), EC 1.1.1.69
   5-Dehydro-D-gluconate + H+ + NADPH ⇌ D-Gluconate + NADP+  (cytosol)
   Genes: WP_044823183.1

22. Acetyl-CoA:acetoacetyl-CoA transferase (ACACCT), EC 2.8.3.8
   Acetoacetate + Acetyl-CoA → Acetoacetyl-CoA + Acetate  (cytosol)
   Genes: WP_044823185.1 and WP_044823186.1

23. Alcohol dehydrogenase (glycerol) (ALCD19), EC 1.1.1.72
   D-Glyceraldehyde + H+ + NADH ⇌ Glycerol + NAD+  (cytosol)
   Genes: WP_048407555.1

24. Glycerol dehydrogenase (GLYCDx), EC 1.1.1.6
   Glycerol + NAD+ → Dihydroxyacetone + H+ + NADH  (cytosol)
   Genes: WP_044823005.1

25. Glycerol kinase (GLYK), EC 2.7.1.30
   ATP + Glycerol → ADP + Glycerol 3-phosphate + H+  (cytosol)
   Genes: WP_044823542.1

26. Glycerol-3-phosphatase (G3PT), EC 3.1.3.21
   Glycerol 3-phosphate + H2O → Glycerol + Phosphate  (cytosol)
   Genes: WP_048407516.1

27. Alcohol dehydrogenase (butanol) (ALCD4), EC 1.1.1, 1.1.1.-
   NAD+ + Butanol ⇌ Butanal + H+ + NADH  (cytosol)
   Genes: WP_048407555.1

28. Allantoate amidohydrolase (ALLTAMH), EC 3.5.3.9
   Allantoate + 2 H+ + 2 H2O → CO2 + 2 Ammonium + (-)-Ureidoglycolate  (cytosol)
   Genes: WP_052661441.1

29. Altronate hydrolase (ALTRH), EC 4.2.1.7
   D-Altronate → 2-Dehydro-3-deoxy-D-gluconate + H2O  (cytosol)
   Genes: WP_044825598.1

30. 2-dehydro-3-deoxygluconokinase (DDGLK), EC 2.7.1.45
   2-Dehydro-3-deoxy-D-gluconate + ATP → 2-Dehydro-3-deoxy-D-gluconate 6-phosphate + ADP + H+  (cytosol)
   Genes: WP_044823007.1 or WP_044823008.1

31. N-acetyl-D-mannosamine kinase (AMANK), EC 2.7.1.60
   N-Acetyl-D-mannosamine + ATP → N-Acetyl-D-mannosamine 6-phosphate + ADP + H+  (cytosol)
   Genes: WP_044824164.1

32. N-acetylmannosamine 6-phosphate epimerase (AMANAPEr), EC 5.1.3.9
   N-Acetyl-D-mannosamine 6-phosphate ⇌ N-Acetyl-D-glucosamine 6-phosphate  (cytosol)

33. L-fucose isomerase (ARABDI), EC 5.3.1.3
   D Arabinose ⇌ D-Ribulose  (cytosol)
   Genes: WP_044822931.1

34. L-arabinose isomerase (ARAI), EC 5.3.1.4
   L-Arabinose ⇌ L-Ribulose  (cytosol)

35. L-ribulokinase (L-ribulose) (RBK_L1), EC 2.7.1.16
   ATP + L-Ribulose → ADP + H+ + L-Ribulose 5-phosphate  (cytosol)
   Genes: WP_044826156.1

36. L-ribulose-phosphate 4-epimerase (RBP4E), EC 5.1.3.4
   L-Ribulose 5-phosphate ⇌ D-Xylulose 5-phosphate  (cytosol)
   Genes: WP_044826157.1

37. Arginine deiminase (ARGDr), EC 3.5.3.6
   L-Arginine + H2O → L-Citrulline + Ammonium  (cytosol)
   Genes: WP_044823670.1

38. 3,5-cyclic-nucleotide phosphodiesterase (CDGUNPD)
   H2O + Cyclic diguanosine monophosphate → H+ + 5-Phosphoguanylyl(3->5)guanosine  (cytosol)
   Genes: WP_044822885.1 or WP_044824858.1 or WP_044825302.1 or WP_044825559.1 or WP_052661451.1 or WP_052661479.1 or WP_082058140.1 or WP_082058154.1

39. 2,4-dihydroxyhept-2-ene-1,7-dioic acid aldolase (DHEDAA), EC 4.1.2.52
   2,4-Dihydroxyhept-2-enedioate → Pyruvate + Succinic semialdehyde  (cytosol)
   Genes: WP_044823001.1

40. Beta-fructofuranosidase (FFSD), EC 3.2.1.26
   H2O + Sucrose 6-phosphate → D-Fructose + D-Glucose 6-phosphate  (cytosol)
   Genes: WP_044823399.1

41. Hexokinase (D-fructose:ATP) (HEX7), EC 2.7.1.4
   ATP + D-Fructose → ADP + D-Fructose 6-phosphate + H+  (cytosol)

42. D-fructose 6-phosphate phosphatase (F6PP)
   D-Fructose 6-phosphate + H2O → D-Fructose + Phosphate  (cytosol)
   Genes: WP_048407516.1

43. Xylose isomerase (XYLI2), EC 5.3.1.5
   D-Glucose ⇌ D-Fructose  (cytosol)
   Genes: WP_044825629.1

44. Mannose-6-phosphate isomerase (MAN6PI), EC 5.3.1.8
   D-Mannose 6-phosphate ⇌ D-Fructose 6-phosphate  (cytosol)

45. Phosphoglucomutase (PGMT), EC 5.4.2.5
   D-Glucose 1-phosphate ⇌ D-Glucose 6-phosphate  (cytosol)
   Genes: WP_044826394.1

46. Alpha,alpha-trehalose-phosphate synthase (UDP-forming) (TRE6PS), EC 2.4.1.15
   D-Glucose 6-phosphate + UDPglucose → H+ + Alpha,alpha'-Trehalose 6-phosphate + UDP  (cytosol)

47. Trehalose-phosphatase (TRE6PP), EC 3.1.3.12
   H2O + Alpha,alpha'-Trehalose 6-phosphate → Phosphate + Trehalose  (cytosol)

48. Maltose trehalose isomerase (MTI), EC 5.4.99.16
   Trehalose ⇌ Maltose  (cytosol)

49. Amylomaltase (maltotriose) (AMALT1), EC 2.4.1.25
   Maltose + Maltotriose → D-Glucose + Maltotetraose  (cytosol)
   Genes: WP_044824256.1

50. Amylomaltase (maltotetraose) (AMALT2), EC 2.4.1.25
   Maltose + Maltotetraose → D-Glucose + Maltopentaose  (cytosol)
   Genes: WP_044824256.1

51. Amylomaltase (maltopentaose) (AMALT3), EC 2.4.1.25
   Maltose + Maltopentaose → D-Glucose + Maltohexaose  (cytosol)
   Genes: WP_044824256.1

52. Amylomaltase (maltohexaose) (AMALT4), EC 2.4.1.25
   Maltose + Maltohexaose → D-Glucose + Maltoheptaose  (cytosol)
   Genes: WP_044824256.1

53. Maltodextrin glucosidase (maltoheptaose) (MLTG5), EC 3.2.1.20
   H2O + Maltoheptaose → D-Glucose + Maltohexaose  (cytosol)
   Genes: WP_044824246.1

54. Maltodextrin glucosidase (maltohexaose) (MLTG4), EC 3.2.1.20
   H2O + Maltohexaose → D-Glucose + Maltopentaose  (cytosol)
   Genes: WP_044824246.1

55. Maltodextrin glucosidase (maltopentaose) (MLTG3), EC 3.2.1.74
   H2O + Maltopentaose → D-Glucose + Maltotetraose  (cytosol)
   Genes: WP_044824246.1

56. Maltodextrin glucosidase (maltotetraose) (MLTG2)
   H2O + Maltotetraose → D-Glucose + Maltotriose  (cytosol)
   Genes: WP_044824246.1

57. Maltodextrin glucosidase (maltotriose) (MLTG1), EC 3.2.1.20
   H2O + Maltotriose → D-Glucose + Maltose  (cytosol)
   Genes: WP_044824246.1

58. Fructose-1-phosphate kinase (FRUK), EC 2.7.1.56
   ATP + D-Fructose 1-phosphate → ADP + D-Fructose 1,6-bisphosphate + H+  (cytosol)
   Genes: WP_044823617.1

59. Galactarate dehydratase (GALCTD), EC 4.2.1.42
   D-Galactarate → 5-Dehydro-4-deoxy-D-glucarate + H2O  (cytosol)
   Genes: WP_044825447.1

60. 5-dehydro-4-deoxyglucarate aldolase (GLCRAL), EC 4.1.2.20
   5-Dehydro-4-deoxy-D-glucarate → 2-Hydroxy-3-oxopropanoate + Pyruvate  (cytosol)
   Genes: WP_044823001.1

61. Tartronate semialdehyde reductase (TRSARr), EC 1.1.1.60
   2-Hydroxy-3-oxopropanoate + H+ + NADH ⇌ (R)-Glycerate + NAD+  (cytosol)
   Genes: WP_082058241.1

62. Galactonate dehydratase (GALCTND), EC 4.2.1.6
   D-Galactonate → 2-Dehydro-3-deoxy-D-galactonate + H2O  (cytosol)
   Genes: WP_044823002.1

63. 2-dehydro-3-deoxygalactonokinase (DDGALK), EC 2.7.1.58
   2-Dehydro-3-deoxy-D-galactonate + ATP → 2-Dehydro-3-deoxy-D-galactonate 6-phosphate + ADP + H+  (cytosol)

64. A-galactosidase (melibiose) (GALS3), EC 3.2.1.22
   H2O + Melibiose → D-Galactose + D-Glucose  (cytosol)
   Genes: WP_044824246.1

65. Galactokinase (GALKr), EC 2.7.1.6
   ATP + D-Galactose ⇌ ADP + Alpha-D-Galactose 1-phosphate + H+  (cytosol)

66. UDPglucose--hexose-1-phosphate uridylyltransferase (UGLT), EC 2.7.7.12
   Alpha-D-Galactose 1-phosphate + UDPglucose ⇌ D-Glucose 1-phosphate + UDPgalactose  (cytosol)

67. UDPglucose 4-epimerase (UDPG4E), EC 5.1.3.2
   UDPglucose ⇌ UDPgalactose  (cytosol)
   Genes: WP_044824761.1 or WP_044825531.1 or WP_044826355.1

68. Glucarate dehydratase (GLCRD), EC 4.2.1.40
   D-Glucarate → 5-Dehydro-4-deoxy-D-glucarate + H2O  (cytosol)
   Genes: WP_044825444.1 or WP_044825448.1

69. Galactitol-1-phosphate dehydrogenase (GLTPD), EC 1.1.1.251, 1.1.1.
   Galactitol 1-phosphate + NAD+ ⇌ H+ + NADH + D-Tagatose 6-phosphate  (cytosol)
   Genes: WP_044825345.1

70. Phosphofructokinase (PFK_2), EC 2.7.1.56
   ATP + D-Tagatose 6-phosphate → ADP + H+ + D-Tagatose 1,6-biphosphate  (cytosol)
   Genes: WP_044824129.1

71. Glucuronate isomerase (D-glucuronate) (GUI1), EC 5.3.1.12
   D-Glucuronate ⇌ D-Fructuronate  (cytosol)
   Genes: WP_044825424.1

72. Mannonate oxidoreductase (MANAO), EC 1.1.1.57
   D-Mannonate + NAD+ ⇌ D-Fructuronate + H+ + NADH  (cytosol)
   Genes: WP_044825422.1

73. Glucuronate isomerase (D-galacturonate) (GUI2), EC 5.3.1.12
   D-Galacturonate ⇌ D-Tagaturonate  (cytosol)
   Genes: WP_044825424.1

74. Tagaturonate reductase (TAGURr), EC 1.1.1.58
   D-Altronate + NAD+ ⇌ H+ + NADH + D-Tagaturonate  (cytosol)

75. Hydroxypyruvate reductase (NADH) (HPYRRx), EC 1.1.1.81
   H+ + Hydroxypyruvate + NADH → (R)-Glycerate + NAD+  (cytosol)
   Genes: WP_044824228.1 or WP_044824957.1

76. Acetyl-CoA:hexanoate-CoA transferase (HXCT), EC 2.8.3.8
   Acetyl-CoA + Hexanoate (n-C6:0) → Acetate + Hexanoyl-CoA (n-C6:0CoA)  (cytosol)
   Genes: WP_044823185.1 and WP_044823186.1

77. Lactaldehyde dehydrogenase (LCADi), EC 1.2.1.22
   H2O + L-Lactaldehyde + NAD+ → 2 H+ + L-Lactate + NADH  (cytosol)

78. Malate decarboxylating oxidoreductase (decarboxylating) (MALDDH), EC 1.1.1.83
   D-Malate + NAD+ → CO2 + NADH + Pyruvate  (cytosol)
   Genes: WP_044824227.1

79. Methylmalonyl-CoA decarboxylase (MMCD), EC 4.1.1.9
   H+ + (S)-Methylmalonyl-CoA → CO2 + Propanoyl-CoA  (cytosol)

80. D-mannonate hydrolyase (MNNH), EC 4.2.1.8
   D-Mannonate → 2-Dehydro-3-deoxy-D-gluconate + H2O  (cytosol)
   Genes: WP_044825423.1

81. 2-Oxobutanoate formate lyase (OBTFL), EC 2.3.1.54
   2-Oxobutanoate + CoA → Formate + Propanoyl-CoA  (cytosol)
   Genes: (WP_044823722.1 and WP_048407564.1) or (WP_044823860.1 and WP_082058126.1) or (WP_044824499.1 and WP_044824500.1)

82. Phenylacetate-CoA ligase (PACCOAL), EC 6.2.1.30
   ATP + CoA + Phenylacetic acid → AMP + Phenylacetyl-CoA + Diphosphate  (cytosol)
   Genes: WP_082058075.1

83. Phosphomannomutase (PMANM), EC 5.4.2.8
   D-Mannose 1-phosphate ⇌ D-Mannose 6-phosphate  (cytosol)
   Genes: WP_044826085.1 or WP_052661207.1

84. Mannose 6-phosphate phosphatase (MN6PP)
   H2O + D-Mannose 6-phosphate → D-Mannose + Phosphate  (cytosol)
   Genes: WP_048407516.1

85. Hexokinase (D-mannose:ATP) (HEX4), EC 2.7.1.7
   ATP + D-Mannose → ADP + H+ + D-Mannose 6-phosphate  (cytosol)

86. Propanal:ferredoxin oxidoreductase (PPAAFDOR)
   H2O + Propanal + Ferredoxin (oxidized form 4:2) → 3 H+ + Propionate (n-C3:0) + Ferredoxin (reduced form 4:2)  (cytosol)
   Genes: WP_044825516.1

87. Phosphopentomutase (PPM), EC 5.4.2, 5.4.2.2, 5.4.2.7
   Alpha-D-Ribose 1-phosphate ⇌ Alpha-D-Ribose 5-phosphate  (cytosol)
   Genes: WP_044824013.1

88. Ribose 5-phosphate phosphatase (R5PP)
   H2O + Alpha-D-Ribose 5-phosphate → Phosphate + D-Ribose  (cytosol)
   Genes: WP_048407516.1

89. Ribokinase (RBK), EC 2.7.1.15
   ATP + D-Ribose → ADP + H+ + Alpha-D-Ribose 5-phosphate  (cytosol)
   Genes: WP_044823602.1

90. Phosphopentomutase 2 (deoxyribose) (PPM2), EC 5.4.2.7
   2-Deoxy-D-ribose 1-phosphate ⇌ 2-Deoxy-D-ribose 5-phosphate  (cytosol)
   Genes: WP_044824013.1

91. Deoxyribose-phosphate aldolase (DRPA), EC 4.1.2.4
   2-Deoxy-D-ribose 5-phosphate → Acetaldehyde + Glyceraldehyde 3-phosphate  (cytosol)
   Genes: WP_044826083.1

92. Sucrose hydrolyzing enzyme (SUCR), EC 3.2.1.48
   H2O + Sucrose → D-Fructose + D-Glucose  (cytosol)
   Genes: WP_044823399.1

93. Xylose isomerase (XYLI1), EC 5.3.1.5
   D-Xylose ⇌ D-Xylulose  (cytosol)
   Genes: WP_044825629.1

94. Xylulokinase (XYLK), EC 2.7.1.17
   ATP + D-Xylulose → ADP + H+ + D-Xylulose 5-phosphate  (cytosol)
   Genes: WP_044824812.1

95. L-xylulokinase (XYLK2), EC 2.7.1.53
   ATP + L-Xylulose → ADP + H+ + L-Xylulose 5-phosphate  (cytosol)

96. L-xylulose 5-phosphate 3-epimerase (X5PL3E), EC 5.1.3.22
   L-Xylulose 5-phosphate → L-Ribulose 5-phosphate  (cytosol)
   Genes: WP_044826157.1